filtered-Reactions.tbl (DriesClose/Validation-PaRMMoSaHN): all-trans-farnesol biosynthesis
Organism: an organism or community that the file does not name
4 reactions and 1 gene.

- Isopentenyldiphosphate <-> DMAPP in the cytosol. Isopentenyl-diphosphate delta3-delta2-isomerase (EC 5.3.3.2), no gene assigned.
- Isopentenyldiphosphate + DMAPP <-> H+ + PPi + Geranyldiphosphate in the cytosol. Dimethylallyl-diphosphate:isopentenyl-diphosphate (EC 2.5.1.1), encoded by BPNJPA_06710.
- Isopentenyldiphosphate + Geranyldiphosphate -> H+ + PPi + Farnesyldiphosphate in the cytosol. Geranyl-diphosphate:isopentenyl-diphosphate geranyltrans-transferase (EC 2.5.1.10), encoded by BPNJPA_06710.
- Isopentenyl phosphate <-> DMAP in the cytosol. Isopentenyl phosphate isomerase (EC 5.3.3.2), no gene assigned.